One subsystem of output_pathwaytools_CFT073 (PaulineGHG/aucomana), a genome-scale metabolic model of an organism or community that the file does not name: 6 reactions and 6 genes.

reaction | equation | compartment | EC | gene rule | PMID
ATP phosphoribosyltransferase | 1-(5-phospho-β-D-ribosyl)-ATP + diphosphate <=> ATP + 5-phospho-α-D-ribose 1-diphosphate | cytosol | - | c2546 | -
Histidinol-phosphate aminotransferase | L-histidinol phosphate + 2-oxoglutarate <=> 3-(imidazol-4-yl)-2-oxopropyl phosphate + L-glutamate | cytosol | - | c2548 | -
Histidinol dehydrogenase | histidinol + NAD+ <=> H+ + histidinal + NADH | cytosol | - | c2547 | -
Histidinol dehydrogenase | histidinal + H2O + NAD+ => 2 H+ + L-histidine + NADH | cytosol | - | c2547 | -
1-(5-phosphoribosyl)-5-[(5- phosphoribosylamino)methylideneamino] imidazole-4-carboxamide isomerase | 1-(5-phospho-β-D-ribosyl)-5-[(5-phosphoribosylamino)methylideneamino]imidazole-4-carboxamide => phosphoribulosylformimino-AICAR-phosphate | cytosol | - | c2551 | -
Imidazole glycerol phosphate synthase | phosphoribulosylformimino-AICAR-phosphate + L-glutamine => H+ + L-glutamate + D-erythro-1-(imidazol-4-yl)-glycerol 3-phosphate + 5-amino-1-(5-phospho-D-ribosyl)imidazole-4-carboxamide | cytosol | - | (c2552) or (c2550) | -

Subsystem: L-histidine biosynthesis